One subsystem of EMBL GEMs Providencia alcalifaciens Dmel2, a genome-scale metabolic model of Providencia alcalifaciens Dmel2: 15 reactions and 16 genes.
The model file names no subsystems; reactions are grouped by the subsystem or pathway that their identifiers have in BiGG, VMH, KEGG or MetaCyc, so a group may be only a fragment of its pathway.

- Allantoate + H2O <=> (-)-Ureidoglycolate + Urea in the cytosol. Allantoate amidinohydrolase  reversible (EC 3.5.3.4), encoded by WP_006661234.1.
- ATP + Alpha-D-Ribose 5-phosphate <=> AMP + H+ + 5-Phospho-alpha-D-ribose 1-diphosphate in the cytosol. Phosphoribosylpyrophosphate synthetase (EC 2.7.6.1), encoded by WP_006659993.1.
- ATP + 5-Phospho-alpha-D-ribose 1-diphosphate => Diphosphate + 1-(5-Phosphoribosyl)-ATP in the cytosol. ATP phosphoribosyltransferase (EC 2.4.2.17), encoded by hisG.
- H2O + 1-(5-Phosphoribosyl)-ATP => H+ + Diphosphate + 1-(5-Phosphoribosyl)-AMP in the cytosol. Phosphoribosyl-ATP pyrophosphatase (EC 3.6.1.31), encoded by hisIE.
- H2O + 1-(5-Phosphoribosyl)-AMP => 1-(5-Phosphoribosyl)-5-[(5-phosphoribosylamino)methylideneamino]imidazole-4-carboxamide in the cytosol. Phosphoribosyl-AMP cyclohydrolase (EC 3.5.4.19), encoded by hisIE.
- 1-(5-Phosphoribosyl)-5-[(5-phosphoribosylamino)methylideneamino]imidazole-4-carboxamide <=> 5-[(5-phospho-1-deoxyribulos-1-ylamino)methylideneamino]-1-(5-phosphoribosyl)imidazole-4-carboxamide in the cytosol. 1-(5-phosphoribosyl)-5-[(5-phosphoribosylamino)methylideneamino)imidazole-4-carboxamide isomerase (EC 5.3.1.16), encoded by WP_006662258.1.
- L-Glutamine + 5-[(5-phospho-1-deoxyribulos-1-ylamino)methylideneamino]-1-(5-phosphoribosyl)imidazole-4-carboxamide => 5-Amino-1-(5-Phospho-D-ribosyl)imidazole-4-carboxamide + D-erythro-1-(Imidazol-4-yl)glycerol 3-phosphate + L-Glutamate + H+ in the cytosol. Imidazole-glycerol-3-phosphate synthase (EC 4.1.3.-), encoded by hisH and WP_006662259.1.
- D-erythro-1-(Imidazol-4-yl)glycerol 3-phosphate => H2O + 3-(Imidazol-4-yl)-2-oxopropyl phosphate in the cytosol. Imidazoleglycerol-phosphate dehydratase (EC 4.2.1.19), encoded by hisB.
- L-Glutamate + 3-(Imidazol-4-yl)-2-oxopropyl phosphate => 2-Oxoglutarate + L-Histidinol phosphate in the cytosol. Histidinol-phosphate transaminase (EC 2.6.1.9), encoded by CO695_RS13225 or WP_006662257.1.
- H2O + L-Histidinol phosphate => L-Histidinol + Phosphate in the cytosol. Histidinol-phosphatase (EC 3.1.3.15), encoded by hisB.
- H2O + L-Histidinol + 2 Nicotinamide adenine dinucleotide => 3 H+ + L-Histidine + 2 Nicotinamide adenine dinucleotide - reduced in the cytosol. Histidinol dehydrogenase (EC 1.1.1.23), encoded by WP_006662256.1.
- L-Histidine => Ammonium + Urocanate in the cytosol. Histidase r (EC 4.3.1.3), encoded by hutH.
- H2O + Urocanate => 4-Imidazolone-5-propanoate in the cytosol. Urocanase (EC 4.2.1.49), encoded by WP_006661336.1 or WP_006662881.1.
- H2O + 4-Imidazolone-5-propanoate => H+ + N-Formimidoyl-L-glutamate in the cytosol. Imidazolonepropionase (EC 3.5.2.7), encoded by WP_006661335.1.
- H+ + H2O + N-Formimidoyl-L-glutamate => L-Glutamate + Formamide in the cytosol. Formimidoylglutamase (EC 3.5.3.8), encoded by WP_006661278.1.

Subsystem: Histidine metabolism